# Biosynthesis of amino acids - Corynebacterium comes
KEGG pathway ccoe01230
Organism: Corynebacterium comes (Prokaryotes > Bacteria > Actinomycetota > Corynebacterium)
Derived from the reference map by orthology, which does not show that the pathway is active here.
Class: Pathway map

This map presents a modular architecture of the biosynthesis pathways of twenty amino acids, which may be viewed as consisting of the core part and its extensions. The core part is the KEGG module for conversion of three-carbon compounds from glyceraldehyde-3P to pyruvate, together with the pathways around serine and glycine. This KEGG module is the most conserved one in the KEGG MODULE database and is found in almost all the completely sequenced genomes. The extensions are the pathways containing the reaction modules RM001, RM033, RM032, and RM002 for biosynthesis of branched-chain amino acids (left) and basic amino acids (bottom), and the pathways for biosynthesis of histidine and aromatic amino acids (top right). It is interesting to note that the so-called essential amino acids that cannot be synthesized in human and other organisms generally appear in these extensions. Furthermore, the bottom extension of basic amino acids appears to be most divergent containing multiple pathways for lysine biosynthesis and multiple gene sets for arginine biosynthesis.

Valine/isoleucine biosynthesis, pyruvate => valine / 2-oxobutanoate => isoleucine (module M00019, complete in this genome):
Step 1: Pyruvate => (S)-2-Acetolactate. (S)-2-Acetolactate + CO2 <=> 2 Pyruvate (R00226, EC 2.2.1.6). Catalysed by acetolactate synthase I/II/III large subunit: ilvB (CETAM_05720); acetolactate synthase I/III small subunit: ilvH (CETAM_05725).
Step 2: (S)-2-Acetolactate <=> 3-Hydroxy-3-methyl-2-oxobutanoic acid (R05071, EC 1.1.1.86). Catalysed by ketol-acid reductoisomerase: ilvC (CETAM_05730).
Step 3: 3-Hydroxy-3-methyl-2-oxobutanoic acid => (R)-2,3-Dihydroxy-3-methylbutanoate. (R)-2,3-Dihydroxy-3-methylbutanoate + NADP+ <=> 3-Hydroxy-3-methyl-2-oxobutanoic acid + NADPH + H+ (R04440, EC 1.1.1.86). Catalysed by ketol-acid reductoisomerase: ilvC.
  Alternative to steps 2-3: (S)-2-Acetolactate => (R)-2,3-Dihydroxy-3-methylbutanoate. (R)-2,3-Dihydroxy-3-methylbutanoate + NADP+ <=> (S)-2-Acetolactate + NADPH + H+ (R04439, EC 1.1.1.86). Catalysed by ketol-acid reductoisomerase: ilvC.
Step 4: (R)-2,3-Dihydroxy-3-methylbutanoate => 3-Methyl-2-oxobutanoic acid. (R)-2,3-Dihydroxy-3-methylbutanoate <=> 3-Methyl-2-oxobutanoic acid + H2O (R04441, EC 4.2.1.9). Catalysed by dihydroxy-acid dehydratase: ilvD1 (CETAM_03390), ilvD2 (CETAM_05705).
Step 5: 3-Methyl-2-oxobutanoic acid <=> L-Valine. L-Valine + 2-Oxoglutarate <=> 3-Methyl-2-oxobutanoic acid + L-Glutamate (R01214, EC 2.6.1.42). Catalysed by branched-chain amino acid aminotransferase: ilvE1 (CETAM_08935).
Step 6: New starting compound: 2-Oxobutanoate => (S)-2-Aceto-2-hydroxybutanoate. Pyruvate + 2-Oxobutanoate <=> (S)-2-Aceto-2-hydroxybutanoate + CO2 (R08648, EC 2.2.1.6). Catalysed by acetolactate synthase I/II/III large subunit: ilvB; acetolactate synthase I/III small subunit: ilvH.
Step 7: (S)-2-Aceto-2-hydroxybutanoate <=> (R)-3-Hydroxy-3-methyl-2-oxopentanoate (R05069, EC 1.1.1.86). Catalysed by ketol-acid reductoisomerase: ilvC.
Step 8: (R)-3-Hydroxy-3-methyl-2-oxopentanoate => (R)-2,3-Dihydroxy-3-methylpentanoate. (R)-2,3-Dihydroxy-3-methylpentanoate + NADP+ <=> (R)-3-Hydroxy-3-methyl-2-oxopentanoate + NADPH + H+ (R05068, EC 1.1.1.86). Catalysed by ketol-acid reductoisomerase: ilvC.
Step 9: (R)-2,3-Dihydroxy-3-methylpentanoate => (S)-3-Methyl-2-oxopentanoic acid. (R)-2,3-Dihydroxy-3-methylpentanoate <=> (S)-3-Methyl-2-oxopentanoic acid + H2O (R05070, EC 4.2.1.9). Catalysed by dihydroxy-acid dehydratase: ilvD1, ilvD2.
Step 10: (S)-3-Methyl-2-oxopentanoic acid <=> L-Isoleucine. L-Isoleucine + 2-Oxoglutarate <=> (S)-3-Methyl-2-oxopentanoic acid + L-Glutamate (R02199, EC 2.6.1.42). Catalysed by branched-chain amino acid aminotransferase: ilvE1.

Lysine biosynthesis, succinyl-DAP pathway, aspartate => lysine (module M00016, complete in this genome):
Step 1: L-Aspartate => 4-Phospho-L-aspartate. ATP + L-Aspartate <=> ADP + 4-Phospho-L-aspartate (R00480, EC 2.7.2.4). Catalysed by aspartate kinase: lysC (CETAM_01360).
Step 2: 4-Phospho-L-aspartate => L-Aspartate 4-semialdehyde. L-Aspartate 4-semialdehyde + Orthophosphate + NADP+ <=> 4-Phospho-L-aspartate + NADPH + H+ (R02291, EC 1.2.1.11). Catalysed by aspartate-semialdehyde dehydrogenase: asd (CETAM_01365).
Step 3: L-Aspartate 4-semialdehyde => (2S,4S)-4-Hydroxy-2,3,4,5-tetrahydrodipicolinate. L-Aspartate 4-semialdehyde + Pyruvate <=> (2S,4S)-4-Hydroxy-2,3,4,5-tetrahydrodipicolinate + H2O (R10147, EC 4.3.3.7). Catalysed by 4-hydroxy-tetrahydrodipicolinate synthase: dapA (CETAM_07990).
Step 4: (2S,4S)-4-Hydroxy-2,3,4,5-tetrahydrodipicolinate => 2,3,4,5-Tetrahydrodipicolinate. 2,3,4,5-Tetrahydrodipicolinate + NAD+ + H2O <=> (2S,4S)-4-Hydroxy-2,3,4,5-tetrahydrodipicolinate + NADH + H+ (R04198, EC 1.17.1.8). Catalysed by 4-hydroxy-tetrahydrodipicolinate reductase: dapB (CETAM_08000). Alternatively: 2,3,4,5-Tetrahydrodipicolinate + NADP+ + H2O <=> (2S,4S)-4-Hydroxy-2,3,4,5-tetrahydrodipicolinate + NADPH + H+ (R04199, EC 1.17.1.8). Catalysed by 4-hydroxy-tetrahydrodipicolinate reductase: dapB.
Step 5: 2,3,4,5-Tetrahydrodipicolinate => N-Succinyl-2-L-amino-6-oxoheptanedioate. Succinyl-CoA + 2,3,4,5-Tetrahydrodipicolinate + H2O <=> CoA + N-Succinyl-2-L-amino-6-oxoheptanedioate (R04365, EC 2.3.1.117). Catalysed by 2,3,4,5-tetrahydropyridine-2,6-dicarboxylate N-succinyltransferase: dapD1 (CETAM_04975), dapD2 (CETAM_04985).
Step 6: N-Succinyl-2-L-amino-6-oxoheptanedioate => N-Succinyl-LL-2,6-diaminoheptanedioate. N-Succinyl-LL-2,6-diaminoheptanedioate + 2-Oxoglutarate <=> N-Succinyl-2-L-amino-6-oxoheptanedioate + L-Glutamate (R04475, EC 2.6.1.17). Catalysed by acetylornithine/N-succinyldiaminopimelate aminotransferase: argD (CETAM_06220); N-succinyldiaminopimelate aminotransferase: dapC (CETAM_03505).
Step 7: N-Succinyl-LL-2,6-diaminoheptanedioate => LL-2,6-Diaminoheptanedioate. N-Succinyl-LL-2,6-diaminoheptanedioate + H2O <=> Succinate + LL-2,6-Diaminoheptanedioate (R02734, EC 3.5.1.18). Catalysed by succinyl-diaminopimelate desuccinylase: dapE1 (CETAM_04990).
Step 8: LL-2,6-Diaminoheptanedioate <=> meso-2,6-Diaminoheptanedioate (R02735, EC 5.1.1.7). Catalysed by diaminopimelate epimerase: dapF (CETAM_07845).
Step 9: meso-2,6-Diaminoheptanedioate => L-Lysine. meso-2,6-Diaminoheptanedioate <=> L-Lysine + CO2 (R00451, EC 4.1.1.20). Catalysed by diaminopimelate decarboxylase: lysA1 (CETAM_05290), lysA2 (CETAM_05885).

Methionine biosynthesis, aspartate => homoserine => methionine (module M00017, complete in this genome):
Step 1: L-Aspartate => 4-Phospho-L-aspartate. Reaction R00480 (lysC), as in step 1 of module M00016.
Step 2: 4-Phospho-L-aspartate => L-Aspartate 4-semialdehyde. Reaction R02291 (asd), as in step 2 of module M00016.
Step 3: L-Aspartate 4-semialdehyde => L-Homoserine. L-Homoserine + NAD+ <=> L-Aspartate 4-semialdehyde + NADH + H+ (R01773, EC 1.1.1.3). Catalysed by homoserine dehydrogenase: hom (CETAM_05315). Alternatively: L-Homoserine + NADP+ <=> L-Aspartate 4-semialdehyde + NADPH + H+ (R01775, EC 1.1.1.3). Catalysed by homoserine dehydrogenase: hom.
Step 4: L-Homoserine => O-Succinyl-L-homoserine. Succinyl-CoA + L-Homoserine <=> CoA + O-Succinyl-L-homoserine (R01777, EC 2.3.1.46). Catalysed by homoserine O-acetyltransferase/O-succinyltransferase: metX1 (CETAM_02860), metX2 (CETAM_09150).
Step 5: O-Succinyl-L-homoserine => L-Cystathionine. O-Succinyl-L-homoserine + L-Cysteine <=> L-Cystathionine + Succinate (R03260, EC 2.5.1.48). Catalysed by cystathionine gamma-synthase: metB (CETAM_10515).
Step 6: From the product of step 3: L-Homoserine => O-Phospho-L-homoserine. ATP + L-Homoserine <=> ADP + O-Phospho-L-homoserine (R01771, EC 2.7.1.39). Catalysed by homoserine kinase: thrB (CETAM_05320).
Step 7: O-Phospho-L-homoserine => L-Cystathionine. Reaction R13363. No gene is listed for this step.
Step 8: L-Cystathionine => L-Homocysteine. L-Cystathionine + H2O <=> L-Homocysteine + Ammonia + Pyruvate (R01286, EC 4.4.1.13). Catalysed by cysteine-S-conjugate beta-lyase: patB (CETAM_09830).
Step 9: L-Homocysteine => L-Methionine. 5-Methyltetrahydropteroyltri-L-glutamate + L-Homocysteine <=> Tetrahydropteroyltri-L-glutamate + L-Methionine (R04405, EC 2.1.1.14). Catalysed by 5-methyltetrahydropteroyltriglutamate--homocysteine methyltransferase: metE (CETAM_00120), xecA1 (CETAM_08640).

Histidine biosynthesis, PRPP => histidine (module M00026, complete in this genome):
Step 1: 5-Phospho-alpha-D-ribose 1-diphosphate => 1-(5-Phospho-D-ribosyl)-ATP. 1-(5-Phospho-D-ribosyl)-ATP + Diphosphate <=> ATP + 5-Phospho-alpha-D-ribose 1-diphosphate (R01071, EC 2.4.2.17). Catalysed by ATP phosphoribosyltransferase: hisG (CETAM_06745).
Step 2: 1-(5-Phospho-D-ribosyl)-ATP => Phosphoribosyl-AMP. 1-(5-Phospho-D-ribosyl)-ATP + H2O <=> Phosphoribosyl-AMP + Diphosphate (R04035, EC 3.6.1.31). Catalysed by phosphoribosyl-ATP pyrophosphohydrolase: hisE (CETAM_06750).
Step 3: Phosphoribosyl-AMP => 5-(5-Phospho-D-ribosylaminoformimino)-1-(5-phosphoribosyl)-imidazole-4-carboxamide. Phosphoribosyl-AMP + H2O <=> 5-(5-Phospho-D-ribosylaminoformimino)-1-(5-phosphoribosyl)-imidazole-4-carboxamide (R04037, EC 3.5.4.19). Catalysed by phosphoribosyl-AMP cyclohydrolase: CETAM_08490.
Step 4: 5-(5-Phospho-D-ribosylaminoformimino)-1-(5-phosphoribosyl)-imidazole-4-carboxamide <=> N-(5'-Phospho-D-1'-ribulosylformimino)-5-amino-1-(5''-phospho-D-ribosyl)-4-imidazolecarboxamide (R04640, EC 5.3.1.16). Catalysed by phosphoribosyl isomerase A: hisA (CETAM_08505).
Step 5: N-(5'-Phospho-D-1'-ribulosylformimino)-5-amino-1-(5''-phospho-D-ribosyl)-4-imidazolecarboxamide => D-erythro-1-(Imidazol-4-yl)glycerol 3-phosphate. N-(5'-Phospho-D-1'-ribulosylformimino)-5-amino-1-(5''-phospho-D-ribosyl)-4-imidazolecarboxamide + L-Glutamine <=> D-erythro-1-(Imidazol-4-yl)glycerol 3-phosphate + 1-(5'-Phosphoribosyl)-5-amino-4-imidazolecarboxamide + L-Glutamate (R04558, EC 4.3.2.10). Catalysed by imidazole glycerol-phosphate synthase subunit HisF: hisF (CETAM_08495); imidazole glycerol-phosphate synthase subunit HisH: hisH (CETAM_08510).
Step 6: D-erythro-1-(Imidazol-4-yl)glycerol 3-phosphate => 3-(Imidazol-4-yl)-2-oxopropyl phosphate. D-erythro-1-(Imidazol-4-yl)glycerol 3-phosphate <=> 3-(Imidazol-4-yl)-2-oxopropyl phosphate + H2O (R03457, EC 4.2.1.19). Catalysed by imidazoleglycerol-phosphate dehydratase: hisB (CETAM_08525).
Step 7: 3-(Imidazol-4-yl)-2-oxopropyl phosphate => L-Histidinol phosphate. L-Histidinol phosphate + 2-Oxoglutarate <=> 3-(Imidazol-4-yl)-2-oxopropyl phosphate + L-Glutamate (R03243, EC 2.6.1.9). Catalysed by histidinol-phosphate aminotransferase: pat (CETAM_01180), hisC (CETAM_08530).
Step 8: L-Histidinol phosphate => L-Histidinol. L-Histidinol phosphate + H2O <=> L-Histidinol + Orthophosphate (R03013, EC 3.1.3.15). Catalysed by histidinol-phosphatase: hisN1 (CETAM_03405).
Step 9: L-Histidinol => L-Histidinal. L-Histidinol + NAD+ <=> L-Histidinal + NADH + H+ (R03012, EC 1.1.1.23). Catalysed by histidinol dehydrogenase: hisD (CETAM_08535).
Step 10: L-Histidinal => L-Histidine. L-Histidinal + H2O + NAD+ <=> L-Histidine + NADH + H+ (R01163, EC 1.1.1.23). Catalysed by histidinol dehydrogenase: hisD.

Shikimate pathway, phosphoenolpyruvate + erythrose-4P => chorismate (module M00022, complete in this genome):
Step 1: Phosphoenolpyruvate + D-Erythrose 4-phosphate => 2-Dehydro-3-deoxy-D-arabino-heptonate 7-phosphate. Phosphoenolpyruvate + D-Erythrose 4-phosphate + H2O <=> 2-Dehydro-3-deoxy-D-arabino-heptonate 7-phosphate + Orthophosphate (R01826, EC 2.5.1.54). Catalysed by 3-deoxy-7-phosphoheptulonate synthase: aroG1 (CETAM_04255), aroG2 (CETAM_08835).
Step 2: 2-Dehydro-3-deoxy-D-arabino-heptonate 7-phosphate => 3-Dehydroquinate. 2-Dehydro-3-deoxy-D-arabino-heptonate 7-phosphate <=> 3-Dehydroquinate + Orthophosphate (R03083, EC 4.2.3.4). Catalysed by 3-dehydroquinate synthase: aroB (CETAM_07225).
Step 3: 3-Dehydroquinate => 3-Dehydroshikimate. 3-Dehydroquinate <=> 3-Dehydroshikimate + H2O (R03084, EC 4.2.1.10). Catalysed by 3-dehydroquinate dehydratase II: aroQ1 (CETAM_00510), aroQ2 (CETAM_00515), aroQ3 (CETAM_07220).
Step 4: 3-Dehydroshikimate => Shikimate. Shikimate + NADP+ <=> 3-Dehydroshikimate + NADPH + H+ (R02413, EC 1.1.1.25). Catalysed by shikimate dehydrogenase: CETAM_05100.
Step 5: Shikimate => Shikimate 3-phosphate. ATP + Shikimate <=> ADP + Shikimate 3-phosphate (R02412, EC 2.7.1.71). Catalysed by shikimate kinase: aroK (CETAM_07230).
Step 6: Shikimate 3-phosphate => 5-O-(1-Carboxyvinyl)-3-phosphoshikimate. Phosphoenolpyruvate + Shikimate 3-phosphate <=> Orthophosphate + 5-O-(1-Carboxyvinyl)-3-phosphoshikimate (R03460, EC 2.5.1.19). Catalysed by 3-phosphoshikimate 1-carboxyvinyltransferase: aroA (CETAM_03265).
Step 7: 5-O-(1-Carboxyvinyl)-3-phosphoshikimate => Chorismate. 5-O-(1-Carboxyvinyl)-3-phosphoshikimate <=> Chorismate + Orthophosphate (R01714, EC 4.2.3.5). Catalysed by chorismate synthase: aroC (CETAM_07235).

Glycolysis, core module involving three-carbon compounds (module M00002, complete in this genome):
Step 1: Glycerone phosphate <=> D-Glyceraldehyde 3-phosphate. D-Glyceraldehyde 3-phosphate <=> Glycerone phosphate (R01015, EC 5.3.1.1). Catalysed by triosephosphate isomerase (TIM): tpiA (CETAM_07015).
Step 2: D-Glyceraldehyde 3-phosphate <=> 3-Phospho-D-glyceroyl phosphate. D-Glyceraldehyde 3-phosphate + Orthophosphate + NAD+ <=> 3-Phospho-D-glyceroyl phosphate + NADH + H+ (R01061, EC 1.2.1.12, 1.2.1.59). Catalysed by glyceraldehyde 3-phosphate dehydrogenase (phosphorylating): gap1 (CETAM_04040), gap2 (CETAM_07025); glyceraldehyde-3-phosphate dehydrogenase (NAD(P)+) (phosphorylating): CETAM_13710. Alternatively: D-Glyceraldehyde 3-phosphate + Orthophosphate + NADP+ <=> 3-Phospho-D-glyceroyl phosphate + NADPH + H+ (R01063, EC 1.2.1.59). Catalysed by glyceraldehyde-3-phosphate dehydrogenase (NAD(P)+) (phosphorylating): CETAM_13710.
Step 3: 3-Phospho-D-glyceroyl phosphate <=> 3-Phospho-D-glycerate. ATP + 3-Phospho-D-glycerate <=> ADP + 3-Phospho-D-glyceroyl phosphate (R01512, EC 2.7.2.3). Catalysed by phosphoglycerate kinase: pgk (CETAM_07020).
Step 4: 3-Phospho-D-glycerate <=> 2-Phospho-D-glycerate. 2-Phospho-D-glycerate <=> 3-Phospho-D-glycerate (R01518, EC 5.4.2.11). Catalysed by 2,3-bisphosphoglycerate-dependent phosphoglycerate mutase: gpmA (CETAM_01840).
Step 5: 2-Phospho-D-glycerate <=> Phosphoenolpyruvate. 2-Phospho-D-glycerate <=> Phosphoenolpyruvate + H2O (R00658, EC 4.2.1.11). Catalysed by enolase 1/2/3: eno (CETAM_04175).
Step 6: Phosphoenolpyruvate => Pyruvate. ATP + Pyruvate <=> ADP + Phosphoenolpyruvate (R00200, EC 2.7.1.40). Catalysed by pyruvate kinase: pyk1 (CETAM_08470), pyk2 (CETAM_12565).

Tryptophan biosynthesis, chorismate => tryptophan (module M00023, complete in this genome):
Step 1: Chorismate => Anthranilate. Chorismate + Ammonia <=> Anthranilate + Pyruvate + H2O (R00985, EC 4.1.3.27). Catalysed by anthranilate synthase component I: trpE (CETAM_13110); anthranilate synthase component II: trpG (CETAM_13115). Alternatively: Chorismate + L-Glutamine <=> Anthranilate + Pyruvate + L-Glutamate (R00986, EC 4.1.3.27). Catalysed by anthranilate synthase component I: trpE; anthranilate synthase component II: trpG.
Step 2: Anthranilate => N-(5-Phospho-D-ribosyl)anthranilate. N-(5-Phospho-D-ribosyl)anthranilate + Diphosphate <=> Anthranilate + 5-Phospho-alpha-D-ribose 1-diphosphate (R01073, EC 2.4.2.18). Catalysed by anthranilate phosphoribosyltransferase: trpGD (CETAM_13120).
Step 3: N-(5-Phospho-D-ribosyl)anthranilate <=> 1-(2-Carboxyphenylamino)-1-deoxy-D-ribulose 5-phosphate (R03509, EC 5.3.1.24). Catalysed by indole-3-glycerol phosphate synthase / phosphoribosylanthranilate isomerase: trpC2 (CETAM_13125); phosphoribosyl isomerase A: hisA.
Step 4: 1-(2-Carboxyphenylamino)-1-deoxy-D-ribulose 5-phosphate => Indoleglycerol phosphate. 1-(2-Carboxyphenylamino)-1-deoxy-D-ribulose 5-phosphate <=> Indoleglycerol phosphate + CO2 + H2O (R03508, EC 4.1.1.48). Catalysed by indole-3-glycerol phosphate synthase: trpC1 (CETAM_08480); indole-3-glycerol phosphate synthase / phosphoribosylanthranilate isomerase: trpC2.
Step 5: Indoleglycerol phosphate => L-Tryptophan. L-Serine + Indoleglycerol phosphate <=> L-Tryptophan + D-Glyceraldehyde 3-phosphate + H2O (R02722, EC 4.2.1.20). Catalysed by tryptophan synthase alpha chain: trpA (CETAM_13135); tryptophan synthase beta chain: trpB1 (CETAM_11350), trpB2 (CETAM_13130).

Ornithine biosynthesis, glutamate => ornithine (module M00028, complete in this genome):
Step 1: L-Glutamate => N-Acetyl-L-glutamate. Acetyl-CoA + L-Glutamate <=> CoA + N-Acetyl-L-glutamate (R00259, EC 2.3.1.1). Catalysed by glutamate N-acetyltransferase / amino-acid N-acetyltransferase: argJ (CETAM_06210); N-acetylglutamate synthase: CETAM_11820.
Step 2: N-Acetyl-L-glutamate => N-Acetyl-L-glutamate 5-phosphate. ATP + N-Acetyl-L-glutamate <=> ADP + N-Acetyl-L-glutamate 5-phosphate (R02649, EC 2.7.2.8). Catalysed by acetylglutamate kinase: argB (CETAM_06215).
Step 3: N-Acetyl-L-glutamate 5-phosphate => N-Acetyl-L-glutamate 5-semialdehyde. N-Acetyl-L-glutamate 5-semialdehyde + Orthophosphate + NADP+ <=> N-Acetyl-L-glutamate 5-phosphate + NADPH + H+ (R03443, EC 1.2.1.38). Catalysed by N-acetyl-gamma-glutamyl-phosphate reductase: argC (CETAM_06205).
Step 4: N-Acetyl-L-glutamate 5-semialdehyde => N-Acetylornithine. N-Acetylornithine + 2-Oxoglutarate <=> N-Acetyl-L-glutamate 5-semialdehyde + L-Glutamate (R02283, EC 2.6.1.11). Catalysed by acetylornithine/N-succinyldiaminopimelate aminotransferase: argD.
Step 5: N-Acetylornithine => L-Ornithine. N-Acetylornithine + L-Glutamate <=> L-Ornithine + N-Acetyl-L-glutamate (R02282, EC 2.3.1.35). Catalysed by glutamate N-acetyltransferase / amino-acid N-acetyltransferase: argJ.

Pentose phosphate pathway, non-oxidative phase, fructose-6P => ribose-5P (module M00007, complete in this genome):
Step 1: D-Fructose 6-phosphate + D-Glyceraldehyde 3-phosphate <=> D-Erythrose 4-phosphate + D-Xylulose 5-phosphate (R01067, EC 2.2.1.1). Catalysed by transketolase: tkt (CETAM_06980).
Step 2: D-Erythrose 4-phosphate + D-Fructose 6-phosphate <=> Sedoheptulose 7-phosphate + D-Glyceraldehyde 3-phosphate. Sedoheptulose 7-phosphate + D-Glyceraldehyde 3-phosphate <=> D-Erythrose 4-phosphate + D-Fructose 6-phosphate (R08575, EC 2.2.1.2). Catalysed by transaldolase: tal (CETAM_06985).
Step 3: Sedoheptulose 7-phosphate + D-Glyceraldehyde 3-phosphate <=> D-Ribose 5-phosphate + D-Xylulose 5-phosphate (R01641, EC 2.2.1.1). Catalysed by transketolase: tkt.
Step 4: D-Xylulose 5-phosphate <=> D-Ribulose 5-phosphate. D-Ribulose 5-phosphate <=> D-Xylulose 5-phosphate (R01529, EC 5.1.3.1). Catalysed by ribulose-phosphate 3-epimerase: rpe (CETAM_07075).
Step 5: D-Ribulose 5-phosphate <=> D-Ribose 5-phosphate. D-Ribose 5-phosphate <=> D-Ribulose 5-phosphate (R01056, EC 5.3.1.6). Catalysed by ribose 5-phosphate isomerase B: rpiB (CETAM_10480).

Serine biosynthesis, glycerate-3P => serine (module M00020, complete in this genome):
Step 1: 3-Phospho-D-glycerate <=> 3-Phosphonooxypyruvate. 3-Phospho-D-glycerate + NAD+ <=> 3-Phosphonooxypyruvate + NADH + H+ (R01513, EC 1.1.1.95). Catalysed by D-3-phosphoglycerate dehydrogenase / 2-oxoglutarate reductase: serA (CETAM_05775).
Step 2: 3-Phosphonooxypyruvate <=> O-Phospho-L-serine. O-Phospho-L-serine + 2-Oxoglutarate <=> 3-Phosphonooxypyruvate + L-Glutamate (R04173, EC 2.6.1.52). Catalysed by phosphoserine aminotransferase: serC (CETAM_03585).
Step 3: O-Phospho-L-serine => L-Serine. O-Phospho-L-serine + H2O <=> L-Serine + Orthophosphate (R00582, EC 3.1.3.3). Catalysed by phosphoserine phosphatase: serB3 (CETAM_10935).

Citrate cycle, first carbon oxidation, oxaloacetate => 2-oxoglutarate (module M00010, complete in this genome):
Step 1: Oxaloacetate + Acetyl-CoA => Citrate. Citrate + CoA <=> Acetyl-CoA + H2O + Oxaloacetate (R00351, EC 2.3.3.1, 2.3.3.5). Catalysed by citrate synthase: gltA2 (CETAM_03590), citA (CETAM_13250); 2-methylcitrate synthase: prpC2 (CETAM_02980).
Step 2: Citrate => Isocitrate. Citrate <=> cis-Aconitate + H2O (R01325, EC 4.2.1.3). Catalysed by aconitate hydratase A / 2-methylisocitrate dehydratase: acnA (CETAM_05265), acn (CETAM_06855). Then: Isocitrate <=> cis-Aconitate + H2O (R01900, EC 4.2.1.3). Catalysed by aconitate hydratase A / 2-methylisocitrate dehydratase: acnA, acn. Alternatively: Citrate <=> Isocitrate (R01324, EC 4.2.1.3). Catalysed by aconitate hydratase A / 2-methylisocitrate dehydratase: acnA, acn.
Step 3: Isocitrate => 2-Oxoglutarate. Isocitrate + NADP+ <=> Oxalosuccinate + NADPH + H+ (R01899, EC 1.1.1.42). Catalysed by isocitrate dehydrogenase: icd (CETAM_02885). Then: Oxalosuccinate <=> 2-Oxoglutarate + CO2 (R00268, EC 1.1.1.42). Catalysed by isocitrate dehydrogenase: icd. Alternatively: Isocitrate + NADP+ <=> 2-Oxoglutarate + CO2 + NADPH + H+ (R00267, EC 1.1.1.42). Catalysed by isocitrate dehydrogenase: icd.

Proline biosynthesis, glutamate => proline (module M00015, complete in this genome):
Step 1: L-Glutamate => L-Glutamyl 5-phosphate. ATP + L-Glutamate <=> ADP + L-Glutamyl 5-phosphate (R00239, EC 2.7.2.11). Catalysed by glutamate 5-kinase: proB (CETAM_10105).
Step 2: L-Glutamyl 5-phosphate => L-Glutamate 5-semialdehyde. L-Glutamate 5-semialdehyde + Orthophosphate + NADP+ <=> L-Glutamyl 5-phosphate + NADPH + H+ (R03313, EC 1.2.1.41). Catalysed by glutamate-5-semialdehyde dehydrogenase: proA2 (CETAM_10085).
Step 3: L-Glutamate 5-semialdehyde => (S)-1-Pyrroline-5-carboxylate. L-Glutamate 5-semialdehyde <=> (S)-1-Pyrroline-5-carboxylate + H2O (R03314). Non-enzymatic.
Step 4: (S)-1-Pyrroline-5-carboxylate => L-Proline. L-Proline + NADP+ <=> (S)-1-Pyrroline-5-carboxylate + NADPH + H+ (R01251, EC 1.5.1.2). Catalysed by pyrroline-5-carboxylate reductase: proC (CETAM_01870).

Arginine biosynthesis, ornithine => arginine (module M00844, complete in this genome):
Step 1: Carbamoyl phosphate + L-Ornithine => L-Citrulline. Carbamoyl phosphate + L-Ornithine <=> Orthophosphate + L-Citrulline (R01398, EC 2.1.3.3). Catalysed by ornithine carbamoyltransferase: argF (CETAM_06225).
Step 2: L-Citrulline + L-Aspartate => N-(L-Arginino)succinate. ATP + L-Citrulline + L-Aspartate <=> AMP + Diphosphate + N-(L-Arginino)succinate (R01954, EC 6.3.4.5). Catalysed by argininosuccinate synthase: argG (CETAM_06235).
Step 3: N-(L-Arginino)succinate => L-Arginine + Fumarate. N-(L-Arginino)succinate <=> Fumarate + L-Arginine (R01086, EC 4.3.2.1). Catalysed by argininosuccinate lyase: argH (CETAM_06240).

Cysteine biosynthesis, serine => cysteine (module M00021, complete in this genome):
Step 1: L-Serine => O-Acetyl-L-serine. L-Serine + Acetyl-CoA <=> O-Acetyl-L-serine + CoA (R00586, EC 2.3.1.30). Catalysed by serine O-acetyltransferase: cysE (CETAM_11075).
Step 2: O-Acetyl-L-serine + Hydrogen sulfide => L-Cysteine. O-Acetyl-L-serine + Hydrogen sulfide <=> L-Cysteine + Acetate (R00897, EC 2.5.1.47). Catalysed by cysteine synthase: cysK1 (CETAM_11070).

Phenylalanine biosynthesis, chorismate => phenylpyruvate => phenylalanine (module M00024, partly present):
Step 1: Chorismate <=> Prephenate (R01715, EC 5.4.99.5). Catalysed by chorismate mutase: CETAM_03710.
Step 2: Prephenate => Phenylpyruvate. Prephenate <=> Phenylpyruvate + H2O + CO2 (R01373, EC 4.2.1.51). Catalysed by prephenate dehydratase: pheA (CETAM_12525).
Step 3: Phenylpyruvate => L-Phenylalanine. L-Phenylalanine + 2-Oxoglutarate <=> Phenylpyruvate + L-Glutamate (R00694, EC 2.6.1.9). Catalysed by histidinol-phosphate aminotransferase: pat, hisC.

Tyrosine biosynthesis, chorismate => HPP => tyrosine (module M00025, partly present):
Step 1: Chorismate => Prephenate. Reaction R01715 (CETAM_03710), as in step 1 of module M00024.
Step 2: Prephenate => 3-(4-Hydroxyphenyl)pyruvate. Prephenate + NAD+ <=> 3-(4-Hydroxyphenyl)pyruvate + CO2 + NADH + H+ (R01728, EC 1.3.1.12). Catalysed by prephenate dehydrogenase: CETAM_01215.
Step 3: 3-(4-Hydroxyphenyl)pyruvate => L-Tyrosine. L-Tyrosine + 2-Oxoglutarate <=> 3-(4-Hydroxyphenyl)pyruvate + L-Glutamate (R00734, EC 2.6.1.9). Catalysed by histidinol-phosphate aminotransferase: pat, hisC.

Isoleucine biosynthesis, pyruvate => 2-oxobutanoate (module M00535, partly present):
Step 1: Pyruvate => (R)-2-Methylmalate. Reaction R07399. No gene is listed for this step.
Step 2: (R)-2-Methylmalate => 2-Methylmaleate. (R)-2-Methylmalate <=> 2-Methylmaleate + H2O (R03896, EC 4.2.1.35). Catalysed by 3-isopropylmalate/(R)-2-methylmalate dehydratase large subunit: leuC (CETAM_05895); 3-isopropylmalate/(R)-2-methylmalate dehydratase small subunit: leuD (CETAM_05900).
Step 3: 2-Methylmaleate => D-erythro-3-Methylmalate. 2-Methylmaleate + H2O <=> D-erythro-3-Methylmalate (R03898, EC 4.2.1.35). Catalysed by 3-isopropylmalate/(R)-2-methylmalate dehydratase large subunit: leuC; 3-isopropylmalate/(R)-2-methylmalate dehydratase small subunit: leuD.
Step 4: D-erythro-3-Methylmalate => 2-Oxobutanoate. 2-Oxobutanoate + CO2 + NADH + H+ <=> D-erythro-3-Methylmalate + NAD+ (R00994, EC 1.1.1.85). Catalysed by 3-isopropylmalate dehydrogenase: leuB (CETAM_05800).

Formaldehyde assimilation, ribulose monophosphate pathway (module M00345, partly present):
Step 1: D-Ribulose 5-phosphate + Formaldehyde <=> D-arabino-Hex-3-ulose 6-phosphate. Reaction R05338. No gene is listed for this step.
Step 2: D-arabino-Hex-3-ulose 6-phosphate <=> D-Fructose 6-phosphate. Reaction R05339. No gene is listed for this step.
Step 3: D-Fructose 6-phosphate <=> D-Fructose 1,6-bisphosphate. ATP + D-Fructose 6-phosphate <=> ADP + D-Fructose 1,6-bisphosphate (R00756, EC 2.7.1.11). Catalysed by ATP-dependent phosphofructokinase / diphosphate-dependent phosphofructokinase: pfkA (CETAM_05640).
Step 4: D-Fructose 1,6-bisphosphate <=> D-Glyceraldehyde 3-phosphate. D-Fructose 1,6-bisphosphate <=> Glycerone phosphate + D-Glyceraldehyde 3-phosphate (R01068, EC 4.1.2.13). Catalysed by fructose-bisphosphate aldolase, class I: fda (CETAM_13715); fructose-bisphosphate aldolase, class II: fba (CETAM_11935).

Further reactions:
  L-2-Amino-6-oxoheptanedioate => meso-2,6-Diaminoheptanedioate. meso-2,6-Diaminoheptanedioate + NADP+ + H2O <=> L-2-Amino-6-oxoheptanedioate + Ammonia + NADPH + H+ (R02755, EC 1.4.1.16). Catalysed by diaminopimelate dehydrogenase: ddh (CETAM_11400).
  L-Threonine => 2-Oxobutanoate. L-Threonine <=> 2-Oxobutanoate + Ammonia (R00996, EC 4.3.1.19). Catalysed by threonine dehydratase: ilvA (CETAM_08625).
  L-Methionine => S-Adenosyl-L-methionine. Orthophosphate + Diphosphate + S-Adenosyl-L-methionine <=> ATP + L-Methionine + H2O (R00177, EC 2.5.1.6). Catalysed by S-adenosylmethionine synthetase: metK (CETAM_07120).
  S-Adenosyl-L-homocysteine => S-Ribosyl-L-homocysteine. S-Adenosyl-L-homocysteine + H2O <=> S-Ribosyl-L-homocysteine + Adenine (R00194, EC 3.2.2.9). Catalysed by adenosylhomocysteine nucleosidase: mtnN (CETAM_12150).
  O-Phospho-L-homoserine => L-Threonine. O-Phospho-L-homoserine + H2O <=> L-Threonine + Orthophosphate (R01466, EC 4.2.3.1). Catalysed by threonine synthase: thrC (CETAM_09085).
  L-Arogenate => L-Phenylalanine. L-Arogenate <=> L-Phenylalanine + H2O + CO2 (R00691, EC 4.2.1.51). Catalysed by prephenate dehydratase: pheA.
  D-Ribose 5-phosphate => 5-Phospho-alpha-D-ribose 1-diphosphate. ATP + D-Ribose 5-phosphate <=> AMP + 5-Phospho-alpha-D-ribose 1-diphosphate (R01049, EC 2.7.6.1). Catalysed by ribose-phosphate pyrophosphokinase: prs (CETAM_04115).
  Pyruvate => Oxaloacetate. ATP + Pyruvate + HCO3- <=> ADP + Orthophosphate + Oxaloacetate (R00344, EC 6.4.1.1). Catalysed by pyruvate carboxylase: cfiB (CETAM_02985).
  3-Methyl-2-oxobutanoic acid => alpha-Isopropylmalate. alpha-Isopropylmalate + CoA <=> Acetyl-CoA + 3-Methyl-2-oxobutanoic acid + H2O (R01213, EC 2.3.3.13). Catalysed by 2-isopropylmalate synthase: leuA (CETAM_01335).
  alpha-Isopropylmalate => (2R,3S)-3-Isopropylmalate. (2R,3S)-3-Isopropylmalate <=> alpha-Isopropylmalate (R10170, EC 4.2.1.33). Catalysed by 3-isopropylmalate/(R)-2-methylmalate dehydratase large subunit: leuC; 3-isopropylmalate/(R)-2-methylmalate dehydratase small subunit: leuD.
  (2R,3S)-3-Isopropylmalate => 4-Methyl-2-oxopentanoate. (2R,3S)-3-Isopropylmalate + NAD+ <=> 4-Methyl-2-oxopentanoate + CO2 + NADH + H+ (R10052, EC 1.1.1.85). Catalysed by 3-isopropylmalate dehydrogenase: leuB.
  L-Aspartate => L-Asparagine. ATP + L-Aspartate + L-Glutamine + H2O <=> AMP + Diphosphate + L-Asparagine + L-Glutamate (R00578, EC 6.3.5.4). Catalysed by asparagine synthase (glutamine-hydrolysing): asnB (CETAM_08915).
  L-Glutamate => L-Glutamine. ATP + L-Glutamate + Ammonia <=> ADP + Orthophosphate + L-Glutamine (R00253, EC 6.3.1.2). Catalysed by glutamine synthetase: glnA1 (CETAM_00455), glnA2 (CETAM_08995), glnA3 (CETAM_09120).
  L-Glutamine => L-Glutamate. 2 L-Glutamate + NADP+ <=> L-Glutamine + 2-Oxoglutarate + NADPH + H+ (R00114, EC 1.4.1.13). Catalysed by glutamate synthase (NADPH) large chain: gltB1 (CETAM_01055); glutamate synthase (NADPH) small chain: gltB2 (CETAM_01060).
  Glycine <=> L-Serine. 5,10-Methylenetetrahydrofolate + Glycine + H2O <=> Tetrahydrofolate + L-Serine (R00945, EC 2.1.2.1). Catalysed by glycine hydroxymethyltransferase: glyA1 (CETAM_04275).
  L-Serine => Pyruvate. L-Serine <=> Pyruvate + Ammonia (R00220, EC 4.3.1.17, 4.3.1.19). Catalysed by L-serine dehydratase: sdaB (CETAM_07315); threonine dehydratase: ilvA.
  2-Oxoglutarate <=> L-Glutamate. L-Alanine + 2-Oxoglutarate <=> Pyruvate + L-Glutamate (R00258, EC 2.6.1.2). Catalysed by alanine-synthesizing transaminase: alaA (CETAM_12230).
  (S)-1-Pyrroline-5-carboxylate => L-Proline. L-Proline + NAD+ <=> (S)-1-Pyrroline-5-carboxylate + NADH + H+ (R01248, EC 1.5.1.2). Catalysed by pyrroline-5-carboxylate reductase: proC.
  O-Phospho-L-serine => L-Cysteine. O-Phospho-L-serine + Hydrogen sulfide <=> L-Cysteine + Orthophosphate (R07274, EC 2.5.1.47). Catalysed by cysteine synthase: cysK1.
  L-Histidinol => L-Histidine. L-Histidinol + 2 NAD+ + H2O <=> L-Histidine + 2 NADH + 2 H+ (R01158, EC 1.1.1.23). Catalysed by histidinol dehydrogenase: hisD.
  L-Leucine <=> 4-Methyl-2-oxopentanoate. L-Leucine + 2-Oxoglutarate <=> 4-Methyl-2-oxopentanoate + L-Glutamate (R01090, EC 2.6.1.42). Catalysed by branched-chain amino acid aminotransferase: ilvE1.

Modules complete in this genome:
  Lysine biosynthesis, DAP dehydrogenase pathway, aspartate => lysine (M00526)
  Valine/isoleucine biosynthesis, pyruvate => valine / 2-oxobutanoate => isoleucine (M00019)
  Serine biosynthesis, glycerate-3P => serine (M00020)
  Cysteine biosynthesis, serine => cysteine (M00021)
  Shikimate pathway, phosphoenolpyruvate + erythrose-4P => chorismate (M00022)
  Tryptophan biosynthesis, chorismate => tryptophan (M00023)
  Histidine biosynthesis, PRPP => histidine (M00026)
  Ornithine biosynthesis, glutamate => ornithine (M00028)
  Citrate cycle, first carbon oxidation, oxaloacetate => 2-oxoglutarate (M00010)
  Glycolysis, core module involving three-carbon compounds (M00002)
  PRPP biosynthesis, ribose-5P => PRPP (M00005)
  Pentose phosphate pathway, non-oxidative phase, fructose-6P => ribose-5P (M00007)
  Proline biosynthesis, glutamate => proline (M00015)
  Lysine biosynthesis, succinyl-DAP pathway, aspartate => lysine (M00016)
  Methionine biosynthesis, aspartate => homoserine => methionine (M00017)
  Threonine biosynthesis, aspartate => homoserine => threonine (M00018)
  Isoleucine biosynthesis, threonine => 2-oxobutanoate => isoleucine (M00570)
  Leucine biosynthesis, 2-oxoisovalerate => 2-oxoisocaproate (M00432)
  Arginine biosynthesis, ornithine => arginine (M00844)
